Inositol phosphate metabolism in an organism or community that the file does not name
Subsystem of model_iRV930 (hongzhonglu/AlphaGEM), a genome-scale metabolic model of an organism or community that the file does not name. It holds 15 reactions and 14 genes.

- D-Glucose 6-phosphate ⇌ 1D-myo-Inositol 3-phosphate in the CYTOPLASM. D-Glucose6-phosphate<=>1D-myo-Inositol3-phosphate (EC 5.5.1.4), encoded by INO1.
- 1D-myo-Inositol 3-phosphate + H2O → Orthophosphate + myo-Inositol in the CYTOPLASM. 1D-myo-Inositol3-phosphate+H2O=>myo-Inositol+Orthophosphate (EC 3.1.3.25), no gene assigned.
- Oxygen + myo-Inositol → D-Glucuronate + H2O in the CYTOPLASM. myo-Inositol+Oxygen=>D-Glucuronate+H2O (EC 1.13.99.1), encoded by CAALFM_C504120CA.
- CDP-diacylglycerol + myo-Inositol ⇌ 1-Phosphatidyl-D-myo-inositol + CMP in the CYTOPLASM. CDP-diacylglycerol+myo-Inositol<=>CMP+1-Phosphatidyl-D-myo-inositol (EC 2.7.8.11), encoded by CAALFM_C405210WA.
- 1-Phosphatidyl-D-myo-inositol + ATP → ADP + 1-Phosphatidyl-1D-myo-inositol 3-phosphate in the CYTOPLASM. ATP+1-Phosphatidyl-D-myo-inositol=>ADP+1-Phosphatidyl-1D-myo-inositol3-phosphate (EC 2.7.1.154), no gene assigned.
- 1-Phosphatidyl-1D-myo-inositol 3-phosphate + H2O ⇌ 1-Phosphatidyl-D-myo-inositol + Orthophosphate in the CYTOPLASM. 1-Phosphatidyl-1D-myo-inositol3-phosphate+H2O<=>1-Phosphatidyl-D-myo-inositol+Orthophosphate (EC 3.1.3.64, 3.1.3.67), encoded by CAALFM_C108860CA.
- 1-Phosphatidyl-D-myo-inositol + ATP ⇌ ADP + 1-Phosphatidyl-1D-myo-inositol 4-phosphate in the CYTOPLASM. ATP+1-Phosphatidyl-D-myo-inositol<=>ADP+1-Phosphatidyl-1D-myo-inositol4-phosphate (EC 2.7.1.67), encoded by STT4 or PIKA or CAALFM_C105980WA.
- ATP + 1-Phosphatidyl-1D-myo-inositol 4-phosphate ⇌ 1-Phosphatidyl-D-myo-inositol 4,5-bisphosphate + ADP in the CYTOPLASM. ATP+1-Phosphatidyl-1D-myo-inositol4-phosphate<=>ADP+1-Phosphatidyl-D-myo-inositol4,5-bisphosphate (EC 2.7.1.68), encoded by MSS4.
- 1-Phosphatidyl-D-myo-inositol 4,5-bisphosphate + H2O ⇌ D-myo-Inositol 1,4,5-trisphosphate + 1,2-Diacyl-sn-glycerol in the CYTOPLASM. 1-Phosphatidyl-D-myo-inositol4,5-bisphosphate+H2O<=>D-myo-Inositol1,4,5-trisphosphate+1,2-Diacyl-sn-glycerol (EC 3.1.4.11), encoded by PLC1.
- ATP + D-myo-Inositol 1,4,5-trisphosphate ⇌ ADP + 1D-myo-Inositol 1,4,5,6-tetrakisphosphate in the CYTOPLASM. ATP+D-myo-Inositol1,4,5-trisphosphate<=>ADP+1D-myo-Inositol1,4,5,6-tetrakisphosphate (EC 2.7.1.151), encoded by IPK2.
- 1D-myo-Inositol 1,4,5,6-tetrakisphosphate + ATP ⇌ 1D-myo-Inositol 1,3,4,5,6-pentakisphosphate + ADP in the CYTOPLASM. ATP+1D-myo-Inositol1,4,5,6-tetrakisphosphate<=>ADP+1D-myo-Inositol1,3,4,5,6-pentakisphosphate (EC 2.7.1.151), encoded by IPK2.
- ADP + Phytic acid ⇌ 1D-myo-Inositol 1,3,4,5,6-pentakisphosphate + ATP in the CYTOPLASM. Phyticacid+ADP<=>1D-myo-Inositol1,3,4,5,6-pentakisphosphate+ATP (EC 2.7.1.158), encoded by IPK1.
- 1-Phosphatidyl-D-myo-inositol 4,5-bisphosphate + H2O → Orthophosphate + 1-Phosphatidyl-1D-myo-inositol 4-phosphate in the CYTOPLASM. 1-Phosphatidyl-D-myo-inositol4,5-bisphosphate+H2O=>1-Phosphatidyl-1D-myo-inositol4-phosphate+Orthophosphate (EC 3.1.3.36), encoded by CAALFM_C700670CA or INP51.
- Phosphatidylinositol-3,4,5-trisphosphate + H2O ⇌ Orthophosphate + 1-Phosphatidyl-1D-myo-inositol 3,4-bisphosphate in the CYTOPLASM. Phosphatidylinositol-3,4,5-trisphosphate+H2O<=>1-Phosphatidyl-1D-myo-inositol3,4-bisphosphate+Orthophosphate (EC 3.1.3.86), no gene assigned.
- D-Glyceraldehyde 3-phosphate ⇌ Glycerone phosphate in the CYTOPLASM. D-Glyceraldehyde3-phosphate<=>Glyceronephosphate (EC 5.3.1.1), encoded by TPI1.